Fatty acid metabolism - Comamonas resistens
KEGG pathway crj01212
Organism: Comamonas resistens (Prokaryotes > Bacteria > Betaproteobacteria > Comamonas)
Derived from the reference map by orthology, which does not show that the pathway is active here.
Class: Pathway map

## Fatty acid biosynthesis, elongation (module M00083, complete in this genome)
Step 1: Acetyl-[acyl-carrier protein] + Malonyl-[acyl-carrier protein] => Acetoacetyl-[acp]. Acetyl-[acyl-carrier protein] + Malonyl-[acyl-carrier protein] <=> Acetoacetyl-[acp] + CO2 + Acyl-carrier protein (R04355, EC 2.3.1.179, 2.3.1.41). Catalysed by 3-oxoacyl-[acyl-carrier-protein] synthase I: fabB (QMY55_20940); 3-oxoacyl-[acyl-carrier-protein] synthase II: fabF (QMY55_05355), QMY55_08885.
Step 2: Acetoacetyl-[acp] => (3R)-3-Hydroxybutanoyl-[acyl-carrier protein]. (3R)-3-Hydroxybutanoyl-[acyl-carrier protein] + NADP+ <=> Acetoacetyl-[acp] + NADPH + H+ (R04533, EC 1.1.1.100). Catalysed by 3-oxoacyl-[acyl-carrier protein] reductase: QMY55_04715, fabG (QMY55_05345), QMY55_06855, QMY55_09380, QMY55_14250.
Step 3: (3R)-3-Hydroxybutanoyl-[acyl-carrier protein] => But-2-enoyl-[acyl-carrier protein]. (3R)-3-Hydroxybutanoyl-[acyl-carrier protein] <=> But-2-enoyl-[acyl-carrier protein] + H2O (R04428, EC 4.2.1.59). Catalysed by 3-hydroxyacyl-[acyl-carrier protein] dehydratase / trans-2-decenoyl-[acyl-carrier protein] isomerase: fabA (QMY55_20945); 3-hydroxyacyl-[acyl-carrier-protein] dehydratase: fabZ (QMY55_15730).
Step 4: But-2-enoyl-[acyl-carrier protein] => Butyryl-[acp]. Butyryl-[acp] + NAD+ <=> But-2-enoyl-[acyl-carrier protein] + NADH + H+ (R04429, EC 1.3.1.9). Catalysed by enoyl-[acyl-carrier protein] reductase I: fabI (QMY55_09730); enoyl-[acyl-carrier protein] reductase / trans-2-enoyl-CoA reductase (NAD+): QMY55_12370. Alternatively: Butyryl-[acp] + NADP+ <=> But-2-enoyl-[acyl-carrier protein] + NADPH + H+ (R04430, EC 1.3.1.10). Catalysed by enoyl-[acyl-carrier protein] reductase I: fabI.
Step 5: Butyryl-[acp] + Malonyl-[acyl-carrier protein] => 3-Oxohexanoyl-[acp]. Butyryl-[acp] + Malonyl-[acyl-carrier protein] <=> 3-Oxohexanoyl-[acp] + CO2 + Acyl-carrier protein (R04952, EC 2.3.1.179, 2.3.1.41). Catalysed by 3-oxoacyl-[acyl-carrier-protein] synthase I: fabB; 3-oxoacyl-[acyl-carrier-protein] synthase II: fabF, QMY55_08885.
Step 6: 3-Oxohexanoyl-[acp] => (3R)-3-Hydroxyhexanoyl-[acyl-carrier protein]. (3R)-3-Hydroxyhexanoyl-[acyl-carrier protein] + NADP+ <=> 3-Oxohexanoyl-[acp] + NADPH + H+ (R04953, EC 1.1.1.100). Catalysed by 3-oxoacyl-[acyl-carrier protein] reductase: QMY55_04715, fabG, QMY55_06855, QMY55_09380, QMY55_14250.
Step 7: (3R)-3-Hydroxyhexanoyl-[acyl-carrier protein] => trans-Hex-2-enoyl-[acp]. (3R)-3-Hydroxyhexanoyl-[acyl-carrier protein] <=> trans-Hex-2-enoyl-[acp] + H2O (R04954, EC 4.2.1.59). Catalysed by 3-hydroxyacyl-[acyl-carrier protein] dehydratase / trans-2-decenoyl-[acyl-carrier protein] isomerase: fabA; 3-hydroxyacyl-[acyl-carrier-protein] dehydratase: fabZ.
Step 8: trans-Hex-2-enoyl-[acp] => Hexanoyl-[acp]. Hexanoyl-[acp] + NAD+ <=> trans-Hex-2-enoyl-[acp] + NADH + H+ (R04955, EC 1.3.1.9). Catalysed by enoyl-[acyl-carrier protein] reductase I: fabI; enoyl-[acyl-carrier protein] reductase / trans-2-enoyl-CoA reductase (NAD+): QMY55_12370. Alternatively: Hexanoyl-[acp] + NADP+ <=> trans-Hex-2-enoyl-[acp] + NADPH + H+ (R04956, EC 1.3.1.10). Catalysed by enoyl-[acyl-carrier protein] reductase I: fabI.
Step 9: Hexanoyl-[acp] + Malonyl-[acyl-carrier protein] => 3-Oxooctanoyl-[acp]. Hexanoyl-[acp] + Malonyl-[acyl-carrier protein] <=> 3-Oxooctanoyl-[acp] + CO2 + Acyl-carrier protein (R04957, EC 2.3.1.179, 2.3.1.41). Catalysed by 3-oxoacyl-[acyl-carrier-protein] synthase I: fabB; 3-oxoacyl-[acyl-carrier-protein] synthase II: fabF, QMY55_08885.
Step 10: 3-Oxooctanoyl-[acp] => (3R)-3-Hydroxyoctanoyl-[acyl-carrier protein]. (3R)-3-Hydroxyoctanoyl-[acyl-carrier protein] + NADP+ <=> 3-Oxooctanoyl-[acp] + NADPH + H+ (R04536, EC 1.1.1.100). Catalysed by 3-oxoacyl-[acyl-carrier protein] reductase: QMY55_04715, fabG, QMY55_06855, QMY55_09380, QMY55_14250.
Step 11: (3R)-3-Hydroxyoctanoyl-[acyl-carrier protein] => trans-Oct-2-enoyl-[acp]. (3R)-3-Hydroxyoctanoyl-[acyl-carrier protein] <=> trans-Oct-2-enoyl-[acp] + H2O (R04537, EC 4.2.1.59). Catalysed by 3-hydroxyacyl-[acyl-carrier protein] dehydratase / trans-2-decenoyl-[acyl-carrier protein] isomerase: fabA; 3-hydroxyacyl-[acyl-carrier-protein] dehydratase: fabZ.
Step 12: trans-Oct-2-enoyl-[acp] => Octanoyl-[acp]. Octanoyl-[acp] + NAD+ <=> trans-Oct-2-enoyl-[acp] + NADH + H+ (R04958, EC 1.3.1.9). Catalysed by enoyl-[acyl-carrier protein] reductase I: fabI; enoyl-[acyl-carrier protein] reductase / trans-2-enoyl-CoA reductase (NAD+): QMY55_12370. Alternatively: Octanoyl-[acp] + NADP+ <=> trans-Oct-2-enoyl-[acp] + NADPH + H+ (R04959, EC 1.3.1.10). Catalysed by enoyl-[acyl-carrier protein] reductase I: fabI.
Step 13: Octanoyl-[acp] + Malonyl-[acyl-carrier protein] => 3-Oxodecanoyl-[acp]. Octanoyl-[acp] + Malonyl-[acyl-carrier protein] <=> 3-Oxodecanoyl-[acp] + CO2 + Acyl-carrier protein (R04960, EC 2.3.1.179, 2.3.1.41). Catalysed by 3-oxoacyl-[acyl-carrier-protein] synthase I: fabB; 3-oxoacyl-[acyl-carrier-protein] synthase II: fabF, QMY55_08885.
Step 14: 3-Oxodecanoyl-[acp] => (3R)-3-Hydroxydecanoyl-[acyl-carrier protein]. (3R)-3-Hydroxydecanoyl-[acyl-carrier protein] + NADP+ <=> 3-Oxodecanoyl-[acp] + NADPH (R04534, EC 1.1.1.100). Catalysed by 3-oxoacyl-[acyl-carrier protein] reductase: QMY55_04715, fabG, QMY55_06855, QMY55_09380, QMY55_14250.
Step 15: (3R)-3-Hydroxydecanoyl-[acyl-carrier protein] => trans-Dec-2-enoyl-[acp]. (3R)-3-Hydroxydecanoyl-[acyl-carrier protein] <=> trans-Dec-2-enoyl-[acp] + H2O (R04535, EC 4.2.1.59). Catalysed by 3-hydroxyacyl-[acyl-carrier protein] dehydratase / trans-2-decenoyl-[acyl-carrier protein] isomerase: fabA; 3-hydroxyacyl-[acyl-carrier-protein] dehydratase: fabZ.
Step 16: trans-Dec-2-enoyl-[acp] => Decanoyl-[acp]. Decanoyl-[acp] + NAD+ <=> trans-Dec-2-enoyl-[acp] + NADH + H+ (R04961, EC 1.3.1.9). Catalysed by enoyl-[acyl-carrier protein] reductase I: fabI; enoyl-[acyl-carrier protein] reductase / trans-2-enoyl-CoA reductase (NAD+): QMY55_12370. Alternatively: Decanoyl-[acp] + NADP+ <=> trans-Dec-2-enoyl-[acp] + NADPH + H+ (R04962, EC 1.3.1.10). Catalysed by enoyl-[acyl-carrier protein] reductase I: fabI.
Step 17: Decanoyl-[acp] + Malonyl-[acyl-carrier protein] => 3-Oxododecanoyl-[acp]. Decanoyl-[acp] + Malonyl-[acyl-carrier protein] <=> 3-Oxododecanoyl-[acp] + CO2 + Acyl-carrier protein (R04963, EC 2.3.1.179, 2.3.1.41). Catalysed by 3-oxoacyl-[acyl-carrier-protein] synthase I: fabB; 3-oxoacyl-[acyl-carrier-protein] synthase II: fabF, QMY55_08885.
Step 18: 3-Oxododecanoyl-[acp] => (3R)-3-Hydroxydodecanoyl-[acyl-carrier protein]. (3R)-3-Hydroxydodecanoyl-[acyl-carrier protein] + NADP+ <=> 3-Oxododecanoyl-[acp] + NADPH + H+ (R04964, EC 1.1.1.100). Catalysed by 3-oxoacyl-[acyl-carrier protein] reductase: QMY55_04715, fabG, QMY55_06855, QMY55_09380, QMY55_14250.
Step 19: (3R)-3-Hydroxydodecanoyl-[acyl-carrier protein] => trans-Dodec-2-enoyl-[acp]. (3R)-3-Hydroxydodecanoyl-[acyl-carrier protein] <=> trans-Dodec-2-enoyl-[acp] + H2O (R04965, EC 4.2.1.59). Catalysed by 3-hydroxyacyl-[acyl-carrier protein] dehydratase / trans-2-decenoyl-[acyl-carrier protein] isomerase: fabA; 3-hydroxyacyl-[acyl-carrier-protein] dehydratase: fabZ.
Step 20: trans-Dodec-2-enoyl-[acp] => Dodecanoyl-[acyl-carrier protein]. Dodecanoyl-[acyl-carrier protein] + NAD+ <=> trans-Dodec-2-enoyl-[acp] + NADH + H+ (R04724, EC 1.3.1.9). Catalysed by enoyl-[acyl-carrier protein] reductase I: fabI; enoyl-[acyl-carrier protein] reductase / trans-2-enoyl-CoA reductase (NAD+): QMY55_12370. Alternatively: Dodecanoyl-[acyl-carrier protein] + NADP+ <=> trans-Dodec-2-enoyl-[acp] + NADPH + H+ (R04725, EC 1.3.1.10). Catalysed by enoyl-[acyl-carrier protein] reductase I: fabI.
Step 21: Dodecanoyl-[acyl-carrier protein] + Malonyl-[acyl-carrier protein] => 3-Oxotetradecanoyl-[acp]. Dodecanoyl-[acyl-carrier protein] + Malonyl-[acyl-carrier protein] <=> 3-Oxotetradecanoyl-[acp] + CO2 + Acyl-carrier protein (R04726, EC 2.3.1.179, 2.3.1.41). Catalysed by 3-oxoacyl-[acyl-carrier-protein] synthase I: fabB; 3-oxoacyl-[acyl-carrier-protein] synthase II: fabF, QMY55_08885.
Step 22: 3-Oxotetradecanoyl-[acp] => (3R)-3-Hydroxytetradecanoyl-[acyl-carrier protein]. (3R)-3-Hydroxytetradecanoyl-[acyl-carrier protein] + NADP+ <=> 3-Oxotetradecanoyl-[acp] + NADPH + H+ (R04566, EC 1.1.1.100). Catalysed by 3-oxoacyl-[acyl-carrier protein] reductase: QMY55_04715, fabG, QMY55_06855, QMY55_09380, QMY55_14250.
Step 23: (3R)-3-Hydroxytetradecanoyl-[acyl-carrier protein] => trans-Tetradec-2-enoyl-[acp]. (3R)-3-Hydroxytetradecanoyl-[acyl-carrier protein] <=> trans-Tetradec-2-enoyl-[acp] + H2O (R04568, EC 4.2.1.59). Catalysed by 3-hydroxyacyl-[acyl-carrier protein] dehydratase / trans-2-decenoyl-[acyl-carrier protein] isomerase: fabA; 3-hydroxyacyl-[acyl-carrier-protein] dehydratase: fabZ.
Step 24: trans-Tetradec-2-enoyl-[acp] => Tetradecanoyl-[acp]. Tetradecanoyl-[acp] + NAD+ <=> trans-Tetradec-2-enoyl-[acp] + NADH + H+ (R04966, EC 1.3.1.9). Catalysed by enoyl-[acyl-carrier protein] reductase I: fabI; enoyl-[acyl-carrier protein] reductase / trans-2-enoyl-CoA reductase (NAD+): QMY55_12370. Alternatively: Tetradecanoyl-[acp] + NADP+ <=> trans-Tetradec-2-enoyl-[acp] + NADPH + H+ (R04967, EC 1.3.1.10). Catalysed by enoyl-[acyl-carrier protein] reductase I: fabI.
Step 25: Tetradecanoyl-[acp] + Malonyl-[acyl-carrier protein] => 3-Oxohexadecanoyl-[acp]. Tetradecanoyl-[acp] + Malonyl-[acyl-carrier protein] <=> 3-Oxohexadecanoyl-[acp] + CO2 + Acyl-carrier protein (R04968, EC 2.3.1.179, 2.3.1.41). Catalysed by 3-oxoacyl-[acyl-carrier-protein] synthase I: fabB; 3-oxoacyl-[acyl-carrier-protein] synthase II: fabF, QMY55_08885.
Step 26: 3-Oxohexadecanoyl-[acp] => (3R)-3-Hydroxypalmitoyl-[acyl-carrier protein]. (3R)-3-Hydroxypalmitoyl-[acyl-carrier protein] + NADP+ <=> 3-Oxohexadecanoyl-[acp] + NADPH + H+ (R04543, EC 1.1.1.100). Catalysed by 3-oxoacyl-[acyl-carrier protein] reductase: QMY55_04715, fabG, QMY55_06855, QMY55_09380, QMY55_14250.
Step 27: (3R)-3-Hydroxypalmitoyl-[acyl-carrier protein] => trans-Hexadec-2-enoyl-[acp]. (3R)-3-Hydroxypalmitoyl-[acyl-carrier protein] <=> trans-Hexadec-2-enoyl-[acp] + H2O (R04544, EC 4.2.1.59). Catalysed by 3-hydroxyacyl-[acyl-carrier protein] dehydratase / trans-2-decenoyl-[acyl-carrier protein] isomerase: fabA; 3-hydroxyacyl-[acyl-carrier-protein] dehydratase: fabZ.
Step 28: trans-Hexadec-2-enoyl-[acp] => Hexadecanoyl-[acp]. Hexadecanoyl-[acp] + NAD+ <=> trans-Hexadec-2-enoyl-[acp] + NADH + H+ (R04969, EC 1.3.1.9). Catalysed by enoyl-[acyl-carrier protein] reductase I: fabI; enoyl-[acyl-carrier protein] reductase / trans-2-enoyl-CoA reductase (NAD+): QMY55_12370. Alternatively: Hexadecanoyl-[acp] + NADP+ <=> trans-Hexadec-2-enoyl-[acp] + NADPH + H+ (R04970, EC 1.3.1.10). Catalysed by enoyl-[acyl-carrier protein] reductase I: fabI.

## beta-Oxidation (module M00087, complete in this genome)
Step 1: Palmitoyl-CoA => trans-Hexadec-2-enoyl-CoA. Palmitoyl-CoA + FAD <=> trans-Hexadec-2-enoyl-CoA + FADH2 (R01279, EC 1.3.8.7). Catalysed by acyl-CoA dehydrogenase: QMY55_01905, QMY55_09375, QMY55_09435, QMY55_14495.
Step 2: trans-Hexadec-2-enoyl-CoA <=> (S)-3-Hydroxyhexadecanoyl-CoA. (S)-3-Hydroxyhexadecanoyl-CoA <=> trans-Hexadec-2-enoyl-CoA + H2O (R04738, EC 4.2.1.17). Catalysed by enoyl-CoA hydratase: QMY55_06910, QMY55_20010.
Step 3: (S)-3-Hydroxyhexadecanoyl-CoA <=> 3-Oxopalmitoyl-CoA. (S)-3-Hydroxyhexadecanoyl-CoA + NAD+ <=> 3-Oxopalmitoyl-CoA + NADH + H+ (R04737, EC 1.1.1.35). Catalysed by 3-hydroxyacyl-CoA dehydrogenase: QMY55_14355, QMY55_14805, QMY55_20670.
Step 4: 3-Oxopalmitoyl-CoA <=> Tetradecanoyl-CoA + Acetyl-CoA. Tetradecanoyl-CoA + Acetyl-CoA <=> CoA + 3-Oxopalmitoyl-CoA (R03991, EC 2.3.1.16). Catalysed by acetyl-CoA acyltransferase: QMY55_09035, QMY55_20665.
Step 5: Tetradecanoyl-CoA => trans-Tetradec-2-enoyl-CoA. Tetradecanoyl-CoA + FAD <=> trans-Tetradec-2-enoyl-CoA + FADH2 (R03990, EC 1.3.8.7). Catalysed by acyl-CoA dehydrogenase: QMY55_01905, QMY55_09375, QMY55_09435, QMY55_14495.
Step 6: trans-Tetradec-2-enoyl-CoA <=> (S)-3-Hydroxytetradecanoyl-CoA. (S)-3-Hydroxytetradecanoyl-CoA <=> trans-Tetradec-2-enoyl-CoA + H2O (R04740, EC 4.2.1.17). Catalysed by enoyl-CoA hydratase: QMY55_06910, QMY55_20010.
Step 7: (S)-3-Hydroxytetradecanoyl-CoA <=> 3-Oxotetradecanoyl-CoA. (S)-3-Hydroxytetradecanoyl-CoA + NAD+ <=> 3-Oxotetradecanoyl-CoA + NADH (R04739, EC 1.1.1.35). Catalysed by 3-hydroxyacyl-CoA dehydrogenase: QMY55_14355, QMY55_14805, QMY55_20670.
Step 8: 3-Oxotetradecanoyl-CoA <=> Lauroyl-CoA + Acetyl-CoA. Lauroyl-CoA + Acetyl-CoA <=> CoA + 3-Oxotetradecanoyl-CoA (R03858, EC 2.3.1.16). Catalysed by acetyl-CoA acyltransferase: QMY55_09035, QMY55_20665.
Step 9: Lauroyl-CoA => 2-trans-Dodecenoyl-CoA. Lauroyl-CoA + FAD <=> 2-trans-Dodecenoyl-CoA + FADH2 (R03857, EC 1.3.8.7). Catalysed by acyl-CoA dehydrogenase: QMY55_01905, QMY55_09375, QMY55_09435, QMY55_14495.
Step 10: 2-trans-Dodecenoyl-CoA <=> (S)-3-Hydroxydodecanoyl-CoA. (S)-3-Hydroxydodecanoyl-CoA <=> 2-trans-Dodecenoyl-CoA + H2O (R04170, EC 4.2.1.17). Catalysed by enoyl-CoA hydratase: QMY55_06910, QMY55_20010.
Step 11: (S)-3-Hydroxydodecanoyl-CoA <=> 3-Oxododecanoyl-CoA. (S)-3-Hydroxydodecanoyl-CoA + NAD+ <=> 3-Oxododecanoyl-CoA + NADH + H+ (R04741, EC 1.1.1.35). Catalysed by 3-hydroxyacyl-CoA dehydrogenase: QMY55_14355, QMY55_14805, QMY55_20670.
Step 12: 3-Oxododecanoyl-CoA <=> Decanoyl-CoA + Acetyl-CoA. Decanoyl-CoA + Acetyl-CoA <=> CoA + 3-Oxododecanoyl-CoA (R04742, EC 2.3.1.16). Catalysed by acetyl-CoA acyltransferase: QMY55_09035, QMY55_20665.
Step 13: Decanoyl-CoA => trans-Dec-2-enoyl-CoA. Decanoyl-CoA + FAD <=> trans-Dec-2-enoyl-CoA + FADH2 (R04754, EC 1.3.8.7). Catalysed by acyl-CoA dehydrogenase: QMY55_01905, QMY55_09375, QMY55_09435, QMY55_14495.
Step 14: trans-Dec-2-enoyl-CoA <=> (S)-Hydroxydecanoyl-CoA. (S)-Hydroxydecanoyl-CoA <=> trans-Dec-2-enoyl-CoA + H2O (R04744, EC 4.2.1.17). Catalysed by enoyl-CoA hydratase: QMY55_06910, QMY55_20010.
Step 15: (S)-Hydroxydecanoyl-CoA <=> 3-Oxodecanoyl-CoA. (S)-Hydroxydecanoyl-CoA + NAD+ <=> 3-Oxodecanoyl-CoA + NADH + H+ (R04743, EC 1.1.1.35). Catalysed by 3-hydroxyacyl-CoA dehydrogenase: QMY55_14355, QMY55_14805, QMY55_20670.
Step 16: 3-Oxodecanoyl-CoA <=> Octanoyl-CoA + Acetyl-CoA. Octanoyl-CoA + Acetyl-CoA <=> CoA + 3-Oxodecanoyl-CoA (R03778, EC 2.3.1.16). Catalysed by acetyl-CoA acyltransferase: QMY55_09035, QMY55_20665.
Step 17: Octanoyl-CoA => trans-Oct-2-enoyl-CoA. Octanoyl-CoA + FAD <=> trans-Oct-2-enoyl-CoA + FADH2 (R03777, EC 1.3.8.7). Catalysed by acyl-CoA dehydrogenase: QMY55_01905, QMY55_09375, QMY55_09435, QMY55_14495.
Step 18: trans-Oct-2-enoyl-CoA <=> (S)-3-Hydroxyoctanoyl-CoA. (S)-3-Hydroxyoctanoyl-CoA <=> trans-Oct-2-enoyl-CoA + H2O (R04746, EC 4.2.1.17). Catalysed by enoyl-CoA hydratase: QMY55_06910, QMY55_20010.
Step 19: (S)-3-Hydroxyoctanoyl-CoA <=> 3-Oxooctanoyl-CoA. (S)-3-Hydroxyoctanoyl-CoA + NAD+ <=> 3-Oxooctanoyl-CoA + NADH + H+ (R04745, EC 1.1.1.35). Catalysed by 3-hydroxyacyl-CoA dehydrogenase: QMY55_14355, QMY55_14805, QMY55_20670.
Step 20: 3-Oxooctanoyl-CoA <=> Hexanoyl-CoA + Acetyl-CoA. Hexanoyl-CoA + Acetyl-CoA <=> CoA + 3-Oxooctanoyl-CoA (R04747, EC 2.3.1.16). Catalysed by acetyl-CoA acyltransferase: QMY55_09035, QMY55_20665.
Step 21: Hexanoyl-CoA => trans-Hex-2-enoyl-CoA. Hexanoyl-CoA + FAD <=> trans-Hex-2-enoyl-CoA + FADH2 (R04751, EC 1.3.8.1, 1.3.8.7). Catalysed by butyryl-CoA dehydrogenase: QMY55_02700; acyl-CoA dehydrogenase: QMY55_01905, QMY55_09375, QMY55_09435, QMY55_14495.
Step 22: trans-Hex-2-enoyl-CoA <=> (S)-Hydroxyhexanoyl-CoA. (S)-Hydroxyhexanoyl-CoA <=> trans-Hex-2-enoyl-CoA + H2O (R04749, EC 4.2.1.17). Catalysed by enoyl-CoA hydratase: QMY55_06910, QMY55_20010.
Step 23: (S)-Hydroxyhexanoyl-CoA <=> 3-Oxohexanoyl-CoA. (S)-Hydroxyhexanoyl-CoA + NAD+ <=> 3-Oxohexanoyl-CoA + NADH + H+ (R04748, EC 1.1.1.35). Catalysed by 3-hydroxyacyl-CoA dehydrogenase: QMY55_14355, QMY55_14805, QMY55_20670.
Step 24: 3-Oxohexanoyl-CoA <=> Butanoyl-CoA + Acetyl-CoA. Acetyl-CoA + Butanoyl-CoA <=> CoA + 3-Oxohexanoyl-CoA (R01177, EC 2.3.1.16, 2.3.1.9). Catalysed by acetyl-CoA C-acetyltransferase: QMY55_00075, QMY55_02610, QMY55_06835, QMY55_06865, QMY55_09120, QMY55_10410, QMY55_10600, QMY55_12065, QMY55_14350, QMY55_14800; acetyl-CoA acyltransferase: QMY55_09035, QMY55_20665.
Step 25: Butanoyl-CoA <=> Crotonoyl-CoA. Butanoyl-CoA + FAD <=> FADH2 + Crotonoyl-CoA (R01175, EC 1.3.8.1, 1.3.8.7). Catalysed by butyryl-CoA dehydrogenase: QMY55_02700; acyl-CoA dehydrogenase: QMY55_01905, QMY55_09375, QMY55_09435, QMY55_14495.
Step 26: Crotonoyl-CoA <=> (S)-3-Hydroxybutanoyl-CoA. (S)-3-Hydroxybutanoyl-CoA <=> Crotonoyl-CoA + H2O (R03026, EC 4.2.1.17). Catalysed by enoyl-CoA hydratase: QMY55_06910, QMY55_20010.
Step 27: (S)-3-Hydroxybutanoyl-CoA <=> Acetoacetyl-CoA. (S)-3-Hydroxybutanoyl-CoA + NAD+ <=> Acetoacetyl-CoA + NADH + H+ (R01975, EC 1.1.1.35). Catalysed by 3-hydroxyacyl-CoA dehydrogenase: QMY55_14355, QMY55_14805, QMY55_20670.
Step 28: Acetoacetyl-CoA <=> Acetyl-CoA. 2 Acetyl-CoA <=> CoA + Acetoacetyl-CoA (R00238, EC 2.3.1.16, 2.3.1.9). Catalysed by acetyl-CoA C-acetyltransferase: QMY55_00075, QMY55_02610, QMY55_06835, QMY55_06865, QMY55_09120, QMY55_10410, QMY55_10600, QMY55_12065, QMY55_14350, QMY55_14800; acetyl-CoA acyltransferase: QMY55_09035, QMY55_20665.

## Fatty acid biosynthesis, initiation (module M00082, complete in this genome)
Step 1: Acetyl-CoA => Malonyl-CoA. ATP + Acetyl-CoA + HCO3- <=> ADP + Orthophosphate + Malonyl-CoA (R00742, EC 6.4.1.2). Catalysed by acetyl-CoA carboxylase, biotin carboxylase subunit: accC (QMY55_20170); acetyl-CoA carboxylase carboxyl transferase subunit alpha: QMY55_06510; acetyl-CoA carboxylase carboxyl transferase subunit beta: accD (QMY55_05500); acetyl-CoA carboxylase biotin carboxyl carrier protein: accB (QMY55_20175); acetyl-CoA/propionyl-CoA/long-chain acyl-CoA carboxylase, biotin carboxylase, biotin carboxyl carrier protein: QMY55_03090.
Step 2: Malonyl-CoA => Malonyl-[acyl-carrier protein]. Malonyl-CoA + Acyl-carrier protein <=> CoA + Malonyl-[acyl-carrier protein] (R01626, EC 2.3.1.39). Catalysed by [acyl-carrier-protein] S-malonyltransferase: fabD (QMY55_05340).
Step 3: From the substrate of step 1: Acetyl-CoA => Acetyl-[acyl-carrier protein]. Reaction R01624. No gene is listed for this step.
Step 4: Acetyl-[acyl-carrier protein] + Malonyl-[acyl-carrier protein] => Acetoacetyl-[acp]. Reaction R04355 (fabB, fabF, QMY55_08885), as in step 1 of module M00083.
* Alternative to steps 3-4: Acetyl-CoA + Malonyl-[acyl-carrier protein] => Acetoacetyl-[acp]. Acetyl-CoA + Malonyl-[acyl-carrier protein] <=> Acetoacetyl-[acp] + CoA + CO2 (R10707, EC 2.3.1.180). Catalysed by 3-oxoacyl-[acyl-carrier-protein] synthase III: QMY55_02345, QMY55_05335, QMY55_19530.

## Further reactions
* Hexadecanoic acid => Palmitoyl-CoA. ATP + Hexadecanoic acid + CoA <=> AMP + Palmitoyl-CoA + Diphosphate (R01280, EC 6.2.1.3). Catalysed by long-chain-fatty-acid---CoA ligase: QMY55_09455, QMY55_10415, QMY55_11960, QMY55_21000, QMY55_21425, QMY55_21725, QMY55_23610.
* Hexadecanoyl-[acp] => 3-Oxostearoyl-[acp]. Hexadecanoyl-[acp] + Malonyl-[acyl-carrier protein] <=> 3-Oxostearoyl-[acp] + Acyl-carrier protein + CO2 (R07762, EC 2.3.1.179, 2.3.1.41). Catalysed by 3-oxoacyl-[acyl-carrier-protein] synthase I: fabB; 3-oxoacyl-[acyl-carrier-protein] synthase II: fabF, QMY55_08885.
* 3-Oxostearoyl-[acp] => (3R)-3-Hydroxyoctadecanoyl-[acyl-carrier protein]. 3-Oxostearoyl-[acp] + NADPH + H+ <=> (3R)-3-Hydroxyoctadecanoyl-[acyl-carrier protein] + NADP+ (R07763, EC 1.1.1.100). Catalysed by 3-oxoacyl-[acyl-carrier protein] reductase: QMY55_04715, fabG, QMY55_06855, QMY55_09380, QMY55_14250.
* (3R)-3-Hydroxyoctadecanoyl-[acyl-carrier protein] => (2E)-Octadecenoyl-[acp]. (3R)-3-Hydroxyoctadecanoyl-[acyl-carrier protein] <=> (2E)-Octadecenoyl-[acp] + H2O (R07764, EC 2.3.1.-, 4.2.1.-). Catalysed by 3-hydroxyacyl-[acyl-carrier-protein] dehydratase: fabZ.
* (2E)-Octadecenoyl-[acp] => Octadecanoyl-[acyl-carrier protein]. (2E)-Octadecenoyl-[acp] + NADH + H+ <=> Octadecanoyl-[acyl-carrier protein] + NAD+ (R07765, EC 1.3.1.9). Catalysed by enoyl-[acyl-carrier protein] reductase I: fabI.
* Links Stearoyl-CoA and Oleoyl-CoA. Stearoyl-CoA + 2 Ferrocytochrome b5 + Oxygen + 2 H+ <=> Oleoyl-CoA + 2 Ferricytochrome b5 + 2 H2O (R02222, EC 1.14.19.1). Catalysed by stearoyl-CoA desaturase (Delta-9 desaturase): QMY55_04835.

## Modules complete in this genome
* beta-Oxidation, acyl-CoA synthesis (M00086)
* Fatty acid biosynthesis, initiation (M00082)
* Fatty acid biosynthesis, elongation (M00083)
* beta-Oxidation (M00087)

## Related pathways
* Citrate cycle (TCA cycle)
